Cardiolipin Biosynthesis CL(18:1(11Z)/18:1(11Z)/18:1(11Z)/20:0) (SMP0099552, PW100575)

Organism: Drosophila melanogaster
Category: Metabolite Pathway / Metabolic

Description
Cardiolipin (CL) is an important component of the inner mitochondrial membrane where it constitutes about 20% of the total lipid composition. It is essential for the optimal function of numerous enzymes that are involved in mitochondrial energy metabolism (Wikipedia). Cardiolipin biosynthesis occurs mainly in the mitochondria, but there also exists an alternative synthesis route for CDP-diacylglycerol that takes place in the endoplasmic reticulum. This second route may supplement this pathway. All membrane-localized enzymes are coloured dark green in the image. First, dihydroxyacetone phosphate (or glycerone phosphate) from glycolysis is used by the cytosolic enzyme glycerol-3-phosphate dehydrogenase [NAD(+)] to synthesize sn-glycerol 3-phosphate. Second, the mitochondrial outer membrane enzyme glycerol-3-phosphate acyltransferase esterifies an acyl-group to the sn-1 position of sn-glycerol 3-phosphate to form 1-acyl-sn-glycerol 3-phosphate (lysophosphatidic acid or LPA). Third, the enzyme 1-acyl-sn-glycerol-3-phosphate acyltransferase converts LPA into phosphatidic acid (PA or 1,2-diacyl-sn-glycerol 3-phosphate) by esterifying an acyl-group to the sn-2 position of the glycerol backbone. PA is then transferred to the inner mitochondrial membrane to continue cardiolipin synthesis. Fourth, magnesium-dependent phosphatidate cytidylyltransferase catalyzes the conversion of PA into CDP-diacylglycerol. Fifth, CDP-diacylglycerol--glycerol-3-phosphate 3-phosphatidyltransferase synthesizes phosphatidylglycerophosphate (PGP). Sixth, phosphatidylglycerophosphatase and protein-tyrosine phosphatase dephosphorylates PGP to form phosphatidylglycerol (PG). Last, cardiolipin synthase catalyzes the synthesis of cardiolipin by transferring a phosphatidyl group from a second CDP-diacylglycerol to PG. It requires a divalent metal cation cofactor.

Proteins
Phosphatidate cytidylyltransferase (CdsA-RA, B6IDT4); BcDNA.GH07066 (mino, Q9Y137); 1-acyl-sn-glycerol-3-phosphate acyltransferase (Agpat1, Q9VYJ4); Glycerol-3-phosphate dehydrogenase [NAD(+)], cytoplasmic (Gpdh, Q9VML0); CDP-diacylglycerol--glycerol-3-phosphate 3-phosphatidyltransferase (PL D, Q9VE36); Phosphatidylglycerophosphatase and protein-tyrosine phosphatase 1 (PTPMT1, Q9VCI6); Probable cardiolipin synthase (CMP-forming) (CLS, Q9VBN4)

Metabolites
CDP-DG(18:1(11Z)/18:1(11Z)); CDP-DG(18:1(11Z)/20:0); CL(18:1(11Z)/18:1(11Z)/18:1(11Z)/20:0); Coenzyme A; Cytidine monophosphate; Cytidine triphosphate; Dihydroxyacetone phosphate; Glycerol 3-phosphate; Hydrogen Ion; LPA(18:1(11Z)/0:0); NAD; NADH; PA(18:1(11Z)/18:1(11Z)); PG(18:1(11Z)/18:1(11Z)); PGP(18:1(11Z)/18:1(11Z)); Phosphate; Pyrophosphate; Water; cis-Vaccenoyl-CoA

Reactions
1. NADH + Dihydroxyacetone phosphate + Hydrogen Ion => NAD + Glycerol 3-phosphate; catalysed by Glycerol-3-phosphate dehydrogenase [NAD(+)], cytoplasmic (Gpdh)
2. Glycerol 3-phosphate + cis-Vaccenoyl-CoA => Coenzyme A + LPA(18:1(11Z)/0:0); catalysed by BcDNA.GH07066 (mino)
3. LPA(18:1(11Z)/0:0) + cis-Vaccenoyl-CoA => Coenzyme A + PA(18:1(11Z)/18:1(11Z)); catalysed by 1-acyl-sn-glycerol-3-phosphate acyltransferase (Agpat1)
4. Transport: PA(18:1(11Z)/18:1(11Z)) [Mitochondrial Outer Membrane] => PA(18:1(11Z)/18:1(11Z)) [Mitochondrial Inner Membrane]
5. Cytidine triphosphate + PA(18:1(11Z)/18:1(11Z)) => Pyrophosphate + CDP-DG(18:1(11Z)/18:1(11Z)); catalysed by Phosphatidate cytidylyltransferase (CdsA-RA); EC 2.7.7.41
6. CDP-DG(18:1(11Z)/18:1(11Z)) + Glycerol 3-phosphate => Cytidine monophosphate + PGP(18:1(11Z)/18:1(11Z)); catalysed by CDP-diacylglycerol--glycerol-3-phosphate 3-phosphatidyltransferase (PL D); EC 2.7.8.5
7. Water + PGP(18:1(11Z)/18:1(11Z)) => Phosphate + PG(18:1(11Z)/18:1(11Z)); catalysed by Phosphatidylglycerophosphatase and protein-tyrosine phosphatase 1 (PTPMT1)
8. CDP-DG(18:1(11Z)/20:0) + PG(18:1(11Z)/18:1(11Z)) => Cytidine monophosphate + CL(18:1(11Z)/18:1(11Z)/18:1(11Z)/20:0); catalysed by Probable cardiolipin synthase (CMP-forming) (CLS)

Linked pathways
Glycolysis via Dihydroxyacetone phosphate

References
PMID 21676256, PMID 22409430, PMID 21985965, PMID 10731132, PMID 12537568, PMID 12537572